Bacillus_anthracis_str._Ames_SEED_model (yw595/SEED): Glycerol and Glycerol-3-phosphate Uptake and Utilization
Organism: Bacillus anthracis str. Ames
6 reactions and 7 genes.

- ATP + Glycerol ⇌ ADP + Glycerol-3-phosphate in the cytosol. ATP:glycerol 3-phosphotransferase (EC 2.7.1.30), encoded by peg.955.
- H2O + Glycerophosphoethanolamine ⇌ Glycerol-3-phosphate + Aminoethanol in the cytosol. sn-Glycero-3-phosphoethanolamine glycerophosphohydrolase (EC 3.1.4.46), encoded by (peg.2456) or (peg.3261) or (peg.4049) or (peg.552).
- NAD + Glycerol-3-phosphate ⇌ NADH + H+ + Glycerone-phosphate in the cytosol. sn-Glycerol-3-phosphate:NAD+ 2-oxidoreductase (EC 1.1.1.8), encoded by peg.1405.
- FAD + Glycerol-3-phosphate ⇌ Glycerone-phosphate + FADH2 in the cytosol. sn-Glycerol-3-phosphate:(acceptor) 2-oxidoreductase (EC 1.1.99.5), encoded by peg.956.
- NADP + Glycerol-3-phosphate ⇌ NADPH + H+ + Glycerone-phosphate in the cytosol. sn-Glycerol-3-phosphate:NADP+ 2-oxidoreductase (EC 1.1.1.94), encoded by peg.1405.
- H2O + Glycerophosphocholine ⇌ Glycerol-3-phosphate + Choline in the cytosol. sn-Glycero-3-phosphocholine glycerophosphohydrolase (EC 3.1.4.46), encoded by (peg.2456) or (peg.3261) or (peg.4049) or (peg.552).

Genes: peg.955, peg.2456, peg.3261, peg.4049, peg.552, peg.1405, peg.956